One subsystem of Lactobacillus paracasei strain DSM 20207 (Tjmoutinho/Lactobacillus), a genome-scale metabolic model of Lacticaseibacillus paracasei: 52 reactions and 39 genes.
The model file names no subsystems; reactions are grouped by the subsystem or pathway that their identifiers have in BiGG, VMH, KEGG or MetaCyc, so a group may be only a fragment of its pathway.

1. ATP phosphohydrolase (protein-secreting), EC 3.6.1.15, 3.6.1.3, 3.6.1.5
   H2O + ATP -> ADP + Phosphate + H+  (cytosol)
   Genes: 1597_._16_._peg_._1281 or 1597_._16_._peg_._2816

2. guanosine-3',5'-bis(diphosphate) 3'-diphosphohydrolase, EC 3.1.7.2
   H2O + Guanosine 3',5'-bis(diphosphate) -> PPi + GDP  (cytosol)
   Genes: 1597_._16_._peg_._14

3. ATP:AMP phosphotransferase, EC 2.7.4.3
   ATP + AMP + H+ <-> 2 ADP  (cytosol)
   Genes: 1597_._16_._peg_._1215

4. 2'-Deoxyguanosine 5'-triphosphate:oxydized-thioredoxin 2'-oxidoreductase, EC 1.17.4.2
   GTP + trdrd -> H2O + dGTP + trdox  (cytosol)
   Genes: 1597_._16_._peg_._2390

5. ATP:dGDP phosphotransferase, EC 2.7.4.6
   ATP + dGDP <-> ADP + dGTP  (cytosol)
   Genes: 1597_._16_._peg_._625

6. ATP:deoxyguanosine 5'-phosphotransferase, EC 2.7.1.113
   ATP + Deoxyguanosine <-> ADP + H+ + dGMP  (cytosol)
   Genes: (1597_._16_._peg_._1464 and 1597_._16_._peg_._1464) or 1597_._16_._peg_._1464

7. ATP:(d)GMP phosphotransferase, EC 2.7.4.12, 2.7.4.8
   ATP + H+ + dGMP <-> ADP + dGDP  (cytosol)
   Genes: 1597_._16_._peg_._457 or 1597_._16_._peg_._457

8. 5-phosphoribosylamine:diphosphate phospho-alpha-D-ribosyltransferase (glutamate-amidating), EC 2.4.2.14
   H2O + L-Glutamine + PRPP -> PPi + L-Glutamate + H+ + 5-Phosphoribosylamine  (cytosol)
   Genes: 1597_._16_._peg_._334 or 1597_._16_._peg_._1570

9. 5-Phospho-D-ribosylamine:glycine ligase (ADP-forming), EC 6.3.4.13
   ATP + Glycine + 5-Phosphoribosylamine -> ADP + Phosphate + H+ + GAR  (cytosol)
   Genes: 1597_._16_._peg_._338

10. 10-Formyltetrahydrofolate:5'-phosphoribosylglycinamide formyltransferase, EC 2.1.2.2
   10-Formyltetrahydrofolate + GAR <-> H+ + Tetrahydrofolate + N-Formyl-GAR  (cytosol)
   Genes: 1597_._16_._peg_._336 or 1597_._16_._peg_._336

11. 10-Formyltetrahydrofolate:5'-phosphoribosyl-5-amino-4-imidazolecarboxamide formyltransferase, EC 2.1.2.3
   10-Formyltetrahydrofolate + AICAR <-> Tetrahydrofolate + FAICAR  (cytosol)
   Genes: 1597_._16_._peg_._337 and 1597_._16_._peg_._337

12. IMP 1,2-hydrolase (decyclizing), EC 2.1.2.3, 3.5.4.10
   H2O + IMP <-> FAICAR  (cytosol)
   Genes: 1597_._16_._peg_._337 and 1597_._16_._peg_._337

13. 5'-Phosphoribosylformylglycinamide:L-glutamine amido-ligase (ADP-forming), EC 6.3.5.3
   H2O + ATP + L-Glutamine + N-Formyl-GAR -> ADP + Phosphate + L-Glutamate + H+ + 5'-Phosphoribosylformylglycinamidine  (cytosol)
   Genes: 1597_._16_._peg_._331 and 1597_._16_._peg_._332 and 1597_._16_._peg_._333

14. 2-(Formamido)-N1-(5-phosphoribosyl)acetamidine cyclo-ligase (ADP-forming), EC 6.3.3.1
   ATP + 5'-Phosphoribosylformylglycinamidine <-> ADP + Phosphate + H+ + AIR  (cytosol)
   Genes: 1597_._16_._peg_._335 or 1597_._16_._peg_._335

15. ATP:GDP phosphotransferase, EC 2.7.4.6
   ATP + GDP <-> ADP + GTP  (cytosol)
   Genes: 1597_._16_._peg_._625

16. guanosine:phosphate alpha-D-ribosyltransferase, EC 2.4.2.1, 2.4.2.15
   Phosphate + Guanosine <-> Guanine + Ribose 1-phosphate  (cytosol)
   Genes: 1597_._16_._peg_._1871

17. GMP:diphosphate 5-phospho-alpha-D-ribosyltransferase, EC 2.4.2.22, 2.4.2.7, 2.4.2.8
   PRPP + Guanine -> PPi + H+ + GMP  (cytosol)
   Genes: 1597_._16_._peg_._2428

18. inosine-5'-phosphate:NADP+ oxidoreductase (aminating), EC 1.6.6.8, 1.7.1.7
   NADPH + 2 H+ + GMP -> NADP + NH3 + IMP  (cytosol)
   Genes: 1597_._16_._peg_._1097

19. IMP:L-aspartate ligase (GDP-forming), EC 6.3.4.4
   GTP + L-Aspartate + IMP -> Phosphate + GDP + 2 H+ + Adenylosuccinate  (cytosol)
   Genes: 1597_._16_._peg_._2400

20. N6-(1,2-dicarboxyethyl)AMP AMP-lyase (fumarate-forming), EC 4.3.2.2
   Adenylosuccinate <-> AMP + Fumarate  (cytosol)
   Genes: 1597_._16_._peg_._2665 or 1597_._16_._peg_._2665

21. 1-(5'-Phosphoribosyl)-5-amino-4-(N-succinocarboxamide)-imidazole AMP-lyase, EC 4.3.2.2
   SAICAR <-> H+ + Fumarate + AICAR  (cytosol)
   Genes: 1597_._16_._peg_._2665 or 1597_._16_._peg_._2665

22. IMP:NAD+ oxidoreductase, EC 1.1.1.205
   H2O + NAD + IMP <-> NADH + H+ + XMP  (cytosol)
   Genes: 1597_._16_._peg_._2710

23. ATP:GMP phosphotransferase, EC 2.7.4.8
   ATP + H+ + GMP <-> ADP + GDP  (cytosol)
   Genes: 1597_._16_._peg_._457 or 1597_._16_._peg_._457

24. Deoxyguanosine:orthophosphate ribosyltransferase, EC 2.4.2.1, 2.4.2.4
   Phosphate + Deoxyguanosine <-> Guanine + deoxyribose-1-phosphate  (cytosol)
   Genes: 1597_._16_._peg_._1871

25. Guanine aminohydrolase, EC 3.5.4.3
   H2O + H+ + Guanine -> NH3 + XAN  (cytosol)
   Genes: 1597_._16_._peg_._1538 or 1597_._16_._peg_._1435

26. XMP:pyrophosphate phosphoribosyltransferase, EC 2.4.2.22, 2.4.2.8
   PRPP + XAN -> PPi + H+ + XMP  (cytosol)
   Genes: 1597_._16_._peg_._2428 or 1597_._16_._peg_._2668

27. Xanthosine:orthophosphate ribosyltransferase, EC 2.4.2.-, 2.4.2.1
   Phosphate + Xanthosine <-> XAN + Ribose 1-phosphate  (cytosol)
   Genes: 1597_._16_._peg_._1871

28. inosine:phosphate alpha-D-ribosyltransferase, EC 2.4.2.1, 2.4.2.15
   Phosphate + Inosine <-> HYXN + Ribose 1-phosphate  (cytosol)
   Genes: 1597_._16_._peg_._1871

29. IMP:diphosphate phospho-D-ribosyltransferase, EC 2.4.2.8
   PRPP + HYXN -> PPi + H+ + IMP  (cytosol)
   Genes: 1597_._16_._peg_._2428

30. Deoxyinosine:orthophosphate ribosyltransferase, EC 2.4.2.1, 2.4.2.4
   Phosphate + Deoxyinosine <-> HYXN + deoxyribose-1-phosphate  (cytosol)
   Genes: 1597_._16_._peg_._1871

31. Deoxyadenosine:orthophosphate ribosyltransferase, EC 2.4.2.1
   Phosphate + Deoxyadenosine <-> Adenine + deoxyribose-1-phosphate  (cytosol)
   Genes: 1597_._16_._peg_._1871

32. AMP:diphosphate phospho-D-ribosyltransferase, EC 2.4.2.7, 2.4.2.8
   PRPP + Adenine -> PPi + AMP + H+  (cytosol)
   Genes: 1597_._16_._peg_._531

33. Adenosine:phosphate alpha-D-ribosyltransferase, EC 2.4.2.1
   Phosphate + Adenosine <-> Adenine + Ribose 1-phosphate  (cytosol)
   Genes: 1597_._16_._peg_._1871

34. urate-3-ribonucleoside:phosphate D-ribosyltransferase, EC 2.4.2.16
   Phosphate + Urate-3-ribonucleoside <-> Urate + Ribose 1-phosphate  (cytosol)
   Genes: 1597_._16_._peg_._1434

35. 1-(5-Phosphoribosyl)-5-amino-4-carboxyimidazole:L-aspartate ligase (ADP-forming), EC 6.3.2.6
   ATP + L-Aspartate + 5'-Phosphoribosyl-4-carboxy-5-aminoimidazole -> ADP + Phosphate + H+ + SAICAR  (cytosol)
   Genes: 1597_._16_._peg_._330 or 1597_._16_._peg_._335

36. ATP:IDP phosphotransferase, EC 2.7.4.6
   ATP + IDP <-> ADP + ITP  (cytosol)
   Genes: 1597_._16_._peg_._625

37. ADPribose ribophosphohydrolase, EC 3.6.1.-, 3.6.1.13, 3.6.1.21
   H2O + ADPribose -> AMP + 2 H+ + ribose-5-phosphate  (cytosol)
   Genes: 1597_._16_._peg_._108 or 1597_._16_._peg_._252

38. ATP:deoxyadenosine 5'-phosphotransferase, EC 2.7.1.76
   ATP + Deoxyadenosine <-> ADP + H+ + dAMP  (cytosol)
   Genes: 1597_._16_._peg_._1464 and 1597_._16_._peg_._1464

39. ATP:dAMP phosphotransferase, EC 2.7.4.11, 2.7.4.3
   ATP + H+ + dAMP <-> ADP + dADP  (cytosol)
   Genes: 1597_._16_._peg_._1215

40. ATP:dADP phosphotransferase, EC 2.7.4.6
   ATP + dADP <-> ADP + dATP  (cytosol)
   Genes: 1597_._16_._peg_._625

41. 2'-Deoxyadenosine 5'-diphosphate:oxidized-thioredoxin 2'-oxidoreductase, EC 1.17.4.1
   ADP + trdrd -> H2O + dADP + trdox  (cytosol)
   Genes: 1597_._16_._peg_._634 and 1597_._16_._peg_._75 and 1597_._16_._peg_._76

42. ATP:GTP 3'-diphosphotransferase, EC 2.7.6.5
   ATP + GTP <-> AMP + 2 H+ + Guanosine 5'-triphosphate,3'-diphosphate  (cytosol)
   Genes: 1597_._16_._peg_._14 or 1597_._16_._peg_._1106

43. ATP diphosphate-lyase (cyclizing; 3',5'-cyclic-AMP-forming), EC 4.6.1.1
   ATP -> PPi + H+ + cAMP  (cytosol)
   Genes: 1597_._16_._peg_._1107 or 1597_._16_._peg_._1107

44. 2',3'-Cyclic AMP 3'-nucleotidohydrolase, EC 3.1.4.16
   H2O + 2',3'-Cyclic AMP -> H+ + 3'-AMP  (cytosol)
   Genes: 1597_._16_._peg_._188

45. 2',3'-Cyclic GMP 3'-nucleotidohydrolase, EC 3.1.4.16
   H2O + 2',3'-Cyclic GMP -> H+ + Gp  (cytosol)
   Genes: 1597_._16_._peg_._188

46. ATP:adenosine 5'-phosphotransferase, EC 2.7.1.20, 2.7.1.74
   ATP + Adenosine <-> ADP + AMP + H+  (cytosol)
   Genes: 1597_._16_._peg_._378

47. 2'-Deoxyguanosine 5'-diphosphate:oxidized-thioredoxin 2'-oxidoreductase, EC 1.17.4.1
   GDP + trdrd -> H2O + dGDP + trdox  (cytosol)
   Genes: 1597_._16_._peg_._634 and 1597_._16_._peg_._75 and 1597_._16_._peg_._76

48. 5-Hydroxyisourate amidohydrolase, EC 3.5.2.17
   H2O + 5-Hydroxyisourate -> H+ + 5-Hydroxy-2-oxo-4-ureido-2,5-dihydro-1H-imidazole-5-carboxylate  (cytosol)
   Genes: 1597_._16_._peg_._91

49. rxn04457
   5-Hydroxy-2-oxo-4-ureido-2,5-dihydro-1H-imidazole-5-carboxylate -> CO2 + (R)-Allantoin  (cytosol)

50. Deoxyadenosine aminohydrolase, EC 3.5.4.4
   H2O + H+ + Deoxyadenosine -> NH3 + Deoxyinosine  (cytosol)
   Genes: 1597_._16_._peg_._1435

51. Adenosine aminohydrolase, EC 3.5.4.4
   H2O + H+ + Adenosine -> NH3 + Inosine  (cytosol)
   Genes: 1597_._16_._peg_._1435

52. 2'-Deoxyadenosine 5'-triphosphate:oxydized-thioredoxin 2'-oxidoreductase, EC 1.17.4.2
   ATP + trdrd -> H2O + dATP + trdox  (cytosol)
   Genes: 1597_._16_._peg_._2390

Genes: 1597_._16_._peg_._2428, 1597_._16_._peg_._1281, 1597_._16_._peg_._2816, 1597_._16_._peg_._1871, 1597_._16_._peg_._2665, 1597_._16_._peg_._14, 1597_._16_._peg_._1097, 1597_._16_._peg_._1215, 1597_._16_._peg_._2390, 1597_._16_._peg_._1464, 1597_._16_._peg_._531, 1597_._16_._peg_._334, 1597_._16_._peg_._1570, 1597_._16_._peg_._625, 1597_._16_._peg_._2400, 1597_._16_._peg_._457, 1597_._16_._peg_._330, 1597_._16_._peg_._335, 1597_._16_._peg_._2668, 1597_._16_._peg_._337, 1597_._16_._peg_._108, 1597_._16_._peg_._252, 1597_._16_._peg_._338, 1597_._16_._peg_._1434, 1597_._16_._peg_._634, 1597_._16_._peg_._75, 1597_._16_._peg_._76, 1597_._16_._peg_._1106, 1597_._16_._peg_._1107, 1597_._16_._peg_._188, 1597_._16_._peg_._2710, 1597_._16_._peg_._331, 1597_._16_._peg_._332, 1597_._16_._peg_._333, 1597_._16_._peg_._378, 1597_._16_._peg_._91, 1597_._16_._peg_._1538, 1597_._16_._peg_._1435, 1597_._16_._peg_._336

Subsystem: Purine metabolism